33945.8 (emmamglass/ProbioticsAndWomensHealth): Vitamin B6 metabolism
Organism: Enterococcus avium
12 reactions and 11 genes.
The model file names no subsystems; reactions are grouped by the subsystem or pathway that their identifiers have in BiGG, VMH, KEGG or MetaCyc, so a group may be only a fragment of its pathway.
The model names genes by KEGG entries, such as eav:EH197_07275. These are probably homologs, not this organism's own genes.

- 4-(Phosphonooxy)-threonine + 2-Oxoglutarate ⇌ 2-Oxo-3-hydroxy-4-phosphobutanoate + L-Glutamate in the cytosol. O-Phospho-4-hydroxy-L-threonine:2-oxoglutarate aminotransferase (EC 2.6.1.52), encoded by eav:EH197_07275.
- Pyridoxol + NADP ⇌ Pyridoxal + NADPH + H+ in the cytosol. PYRIDOXINE-4-DEHYDROGENASE-RXN (EC 1.1.1.65), encoded by mgos:DIU38_005305 or rru:Rru_A1059 or rle:RL3415.
- ATP + Pyridoxal ⇌ Pyridoxal phosphate + ADP + H+ in the cytosol. Rxnbwi-11.D (EC 2.7.1.35), encoded by eav:EH197_06730 or eav:EH197_15510.
- H2O + 4-(Phosphonooxy)-threonine → 4-Hydroxy-L-threonine + Phosphate in the cytosol. O-Phospho-4-hydroxy-L-threonine phospho-lyase (adding water) (EC 4.2.3.1), encoded by tba:TERMP_00995 or eav:EH197_10855.
- NAD + 4-(Phosphonooxy)-threonine ⇌ 2-Amino-3-oxo-4-phosphonooxybutyrate + NADH + H+ in the cytosol. NAD-dependent threonine 4-phosphate dehydrogenase (EC 1.1.1.262), encoded by rhj:HZY79_12550 or rhk:Kim5_PC00514.
- H+ + 2-Amino-3-oxo-4-phosphonooxybutyrate → 3-Amino-2-oxopropyl phosphate + CO2 in the cytosol. rxn05116, encoded by rhj:HZY79_12550 or rhk:Kim5_PC00514.
- ATP + Pyridoxol ⇌ Pyridoxine phosphate + ADP + H+ in the cytosol. 2.7.1.35 (Plastidal) (EC 2.7.1.-), encoded by eav:EH197_06730 or eav:EH197_15510.
- O2 + Pyridoxine phosphate → Pyridoxal phosphate + H2O2 in the cytosol. 1.4.3.5 (Plastidal), encoded by elm:ELI_2115.
- PM + ATP ⇌ Pyridoxamine phosphate + ADP + H+ in the cytosol. 2.7.1.35 (Plastidal), encoded by eav:EH197_06730 or eav:EH197_15510.
- H2O + O2 + Pyridoxamine phosphate → NH3 + Pyridoxal phosphate + H2O2 in the cytosol. 1.4.3.5 (Plastidal), encoded by elm:ELI_2115.
- O2 + Pyridoxol → H2O2 + Pyridoxal in the cytosol. Pyridoxine:oxygen oxidoreductase (deaminating) (EC 1.1.3.12, 1.4.3.5), encoded by elm:ELI_2115.
- PM + H2O + O2 → NH3 + H2O2 + Pyridoxal in the cytosol. Pyridoxamine:oxygen oxidoreductase (deaminating) (EC 1.4.3.5), encoded by elm:ELI_2115.

Genes: eav:EH197_07275, mgos:DIU38_005305, rru:Rru_A1059, rle:RL3415, tba:TERMP_00995, eav:EH197_10855, rhj:HZY79_12550, rhk:Kim5_PC00514, eav:EH197_06730, eav:EH197_15510, elm:ELI_2115